One subsystem of CfelisWinnie (maureencarey/paradigm), a genome-scale metabolic model of an organism or community that the file does not name: 9 reactions and 1 gene.
The model file names no subsystems; reactions are grouped by the subsystem or pathway that their identifiers have in BiGG, VMH, KEGG or MetaCyc, so a group may be only a fragment of its pathway.

- 2-Oxoglutarate + L-Tryptophan => L-Glutamate + Indolepyruvate in the cytosol. Tryptophan transaminase (EC 2.6.1.27), encoded by CF003463.mRNA-p1. Rhea 14095, 14096; KEGG R00684; MetaNetX MNXR104947.
- O2 + L-Tryptophan => L Formylkynurenine in the cytosol. L Tryptophanoxygen 2 3 oxidoreductase  decyclizing (EC 1.13.11.11, 1.13.11.52), no gene assigned. Rhea 24537, 24536; KEGG R00678; MetaNetX MNXR104944.
- L Formylkynurenine + H2O => L Kynurenine + Formate + H+ in the cytosol. N Formyl L kynurenine amidohydrolase (EC 3.5.1.9), no gene assigned. Rhea 13010, 13011; KEGG R01959; MetaNetX MNXR99596.
- L Kynurenine + H+ + NADPH + O2 => H2O + 3 Hydroxy L kynurenine + NADP+ in the cytosol. Kynurenine 3 monooxygenase (EC 1.14.13.9), no gene assigned. Rhea 20545, 20546; KEGG R01960; MetaNetX MNXR100947.
- H2O + 3 Hydroxy L kynurenine => 3 Hydroxyanthranilate + L-Alanine in the cytosol. 3 Hydroxy L kynurenine hydrolase (EC 3.7.1.3), no gene assigned. Rhea 25144, 25143; KEGG R02668; MetaNetX MNXR100656.
- 3 Hydroxyanthranilate + O2 => 2 Amino 3 carboxymuconate semialdehyde + H+ in the cytosol. 3 hydroxyanthranilate 3 4 dioxygenase (EC 1.13.11.6), no gene assigned. Rhea 17954, 17956; KEGG R02665; MetaNetX MNXR94889.
- 2 Amino 3 carboxymuconate semialdehyde + H+ => 2-Aminomuconate 6-semialdehyde + CO2 in the cytosol. Picolinic acid decarboxylase (EC 4.1.1.45), no gene assigned. Rhea 16557, 16560; KEGG R04323; MetaNetX MNXR102410.
- 2-Aminomuconate 6-semialdehyde + H2O + NAD+ => 2-Aminomuconate + 2 H+ + NADH in the cytosol. Aminomuconate-semialdehyde dehydrogenase (EC 1.2.1.32), no gene assigned. Rhea 14470, 14472; KEGG R03889; MetaNetX MNXR95796.
- 2-Aminomuconate + H2O + H+ + NADPH => 2 Oxoadipate + NADP+ + Ammonium in the cytosol. 2-aminomuconate reductase (EC 1.5.1.-), no gene assigned. KEGG R01938; MetaNetX MNXR95807.

Subsystem: Tryptophan metabolism